Thiamine metabolism in Bacteroides cellulosilyticus DSM 14838
Subsystem of . (ModelSEED/MicrobiomeNotebooks), a genome-scale metabolic model of Bacteroides cellulosilyticus DSM 14838. It holds 9 reactions and 8 genes.
The model file names no subsystems; reactions are grouped by the subsystem or pathway that their identifiers have in BiGG, VMH, KEGG or MetaCyc, so a group may be only a fragment of its pathway.

1. ATP:4-amino-5-hydroxymethyl-2-methylpyrimidine 5-phosphotransferase (rxn02484_c0), EC 2.7.1.49
   ATP + Toxopyrimidine → ADP + H+ + 4-Amino-5-phosphomethyl-2-methylpyrimidine  (cytosol)
   Genes: EHKDKA_01265

2. ATP:4-amino-2-methyl-5-phosphomethylpyrimidine phosphotransferase (rxn03108_c0), EC 2.7.4.7
   ATP + H+ + 4-Amino-5-phosphomethyl-2-methylpyrimidine → ADP + 4-Amino-2-methyl-5-diphosphomethylpyrimidine  (cytosol)
   Genes: EHKDKA_01265

3. 2-methyl-4-amino-5-hydroxymethylpyrimidine-diphosphate:4-methyl-5-(2-phosphoethyl)-thiazole 2-methyl-4-aminopyridine-5-methenyltransferase (rxn02305_c0), EC 2.5.1.3
   4-Methyl-5--2-phosphoethyl-thiazole + 4-Amino-2-methyl-5-diphosphomethylpyrimidine → PPi + Thiamine phosphate  (cytosol)
   Genes: EHKDKA_01245

4. ATP:thiamin-phosphate phosphotransferase (rxn00438_c0), EC 2.7.4.16
   ATP + H+ + Thiamine phosphate → ADP + TPP  (cytosol)
   Genes: EHKDKA_24985

5. thiamine-phosphate diphosphorylase (rxn23042_c0), EC 2.5.1.3
   2 H+ + 4-Amino-2-methyl-5-diphosphomethylpyrimidine + 2-(2-Carboxy-4-methylthiazol-5-yl)ethyl phosphate → CO2 + PPi + Thiamine phosphate  (cytosol)
   Genes: EHKDKA_01245

6. ATP:thiamine diphosphotransferase (rxn00440_c0), EC 2.7.6.2
   ATP + Thiamin → AMP + TPP + H+  (cytosol)
   Genes: EHKDKA_09745 or EHKDKA_09745

7. 1-Deoxy-D-xylulose-5-phosphate pyruvate-lyase (carboxylating) (rxn03909_c0), EC 2.2.1.7
   Pyruvate + H+ + Glyceraldehyde3-phosphate → CO2 + 1-deoxy-D-xylulose5-phosphate  (cytosol)
   Genes: EHKDKA_11440

8. 2-(2-carboxy-4-methylthiazol-5-yl)ethyl phosphate isomerase (rxn16823_c0), EC 5.3.99.10
   (2R,5Z)-4-methyl-5-[2-(phosphonatooxy)ethylidene]-2,5-dihydro-1,3-thiazole-2-carboxylate → 2-(2-Carboxy-4-methylthiazol-5-yl)ethyl phosphate  (cytosol)
   Genes: EHKDKA_01260 or EHKDKA_20325

9. thiC (gene name) (rxn20643_c0), EC 4.1.99.17
   S-Adenosyl-L-methionine + AIR → Formate + L-Methionine + H+ + CO + 4-Amino-5-phosphomethyl-2-methylpyrimidine + 5'-Deoxyadenosine  (cytosol)
   Genes: EHKDKA_01250